SRR9220419.asm1 (Gibbons-Lab/2021_microbiome_course_data): ATP-driven transport
Organism: an organism or community that the file does not name
10 reactions and 14 genes.
The model file names no subsystems; reactions are grouped by the subsystem or pathway that their identifiers have in BiGG, VMH, KEGG or MetaCyc, so a group may be only a fragment of its pathway.

- L-Arginine [extracellular space] + ATP [cytosol] + H2O [cytosol] → ADP [cytosol] + L-Arginine [cytosol] + H+ [cytosol] + Phosphate [cytosol]. L-arginine transport via ABC system (EC 3.6.3.21), encoded by k141_31_27 or k141_31_28 or k141_36_50 or k141_50_92 or (k141_31_28 and k141_50_92) or (k141_31_26 and k141_50_27 and k141_50_28).
- L-Asparagine [extracellular space] + ATP [cytosol] + H2O [cytosol] → ADP [cytosol] + L-Asparagine [cytosol] + H+ [cytosol] + Phosphate [cytosol]. L-asparagine transport via ABC system, encoded by k141_31_27 or k141_31_28 or k141_36_50 or k141_50_92.
- ATP [cytosol] + Glycine [extracellular space] + H2O [cytosol] → ADP [cytosol] + Glycine [cytosol] + H+ [cytosol] + Phosphate [cytosol]. Glycine transport via ABC system, encoded by k141_31_27 or k141_31_28 or k141_36_50 or k141_50_92.
- ATP [cytosol] + H2O [cytosol] + L-Lysine [extracellular space] → ADP [cytosol] + H+ [cytosol] + L-Lysine [cytosol] + Phosphate [cytosol]. L-lysine transport via ABC system (EC 3.6.3.21), encoded by k141_31_27 or k141_31_28 or k141_36_50 or k141_50_92.
- ATP [cytosol] + H2O [cytosol] + Sodium [extracellular space] → ADP [cytosol] + H+ [cytosol] + Sodium [cytosol] + Phosphate [cytosol]. NAabc, encoded by k141_30_39 or k141_57_91 or k141_61_61.
- ATP [cytosol] + H2O [cytosol] + L-Phenylalanine [extracellular space] → ADP [cytosol] + H+ [cytosol] + L-Phenylalanine [cytosol] + Phosphate [cytosol]. PHEabc, encoded by k141_31_27 or k141_31_28 or k141_36_50 or k141_50_92.
- ATP [cytosol] + H2O [cytosol] + L-Serine [extracellular space] → ADP [cytosol] + H+ [cytosol] + Phosphate [cytosol] + L-Serine [cytosol]. L-serine transport via ABC system, encoded by k141_31_27 or k141_31_28 or k141_36_50 or k141_50_92.
- ATP [cytosol] + H2O [cytosol] + L-Threonine [extracellular space] → ADP [cytosol] + H+ [cytosol] + Phosphate [cytosol] + L-Threonine [cytosol]. L-threonine transport via ABC system, encoded by k141_31_27 or k141_31_28 or k141_36_50 or k141_50_92 or (k141_45_12 and k141_45_13 and k141_45_14 and k141_45_15).
- ATP [cytosol] + H2O [cytosol] + L-Tryptophan [extracellular space] → ADP [cytosol] + H+ [cytosol] + Phosphate [cytosol] + L-Tryptophan [cytosol]. TRPabc, encoded by k141_31_27 or k141_31_28 or k141_36_50 or k141_50_92.
- ATP [cytosol] + H2O [cytosol] + L-Tyrosine [extracellular space] → ADP [cytosol] + H+ [cytosol] + Phosphate [cytosol] + L-Tyrosine [cytosol]. TYRabc, encoded by k141_31_27 or k141_31_28 or k141_36_50 or k141_50_92.